HOT1A3_DRAM_genome_annotated_EC_2023_05_03_10_00_30_gapfill_model_SEED_model (wosnat/HOT1A3-model): Reactions with no subsystem
Organism: an organism or community that the file does not name
45 reactions and 4 genes.

- D-glucose-6-phosphate => D-fructose-6-phosphate in the cytosol_0. D glucose 6 phosphate aldose ketose isomerase (EC 5.3.1.9), encoded by unknown gene.
- NH3 + D-fructose-6-phosphate => H2O + D-Glucosamine1-phosphate in the cytosol_0. Glucosamine-6-phosphate deaminase, encoded by unknown gene.
- H2O + Triphosphate => Phosphate + PPi + 2 H+ in the cytosol_0. Triphosphate phosphohydrolase (EC 3.6.1.1, 3.6.1.25), encoded by ACZ81_RS02790.
- 3 O2 + 6-(2-Amino-2-carboxyethyl)-7,8-dioxo-7,8-dihydroquinoline-2,4- dicarboxylate => 2 H2O + 2 H2O2 + H+ + Pyrroloquinoline-quinone in the cytosol_0. 6-(2-Amino-2-carboxyethyl)-7,8-dioxo-7,8-dihydroquinoline-2,4- (EC 1.3.3.11), encoded by ACZ81_RS15935.
- H2O + 5-Hydroxyisourate => CO2 + H+ + (R)-Allantoin in the cytosol_0. rxn04132, encoded by unknown gene.
- H2O + L-Methionine + trdox <=> trdrd + L-Methionine (R)-S-oxide in the cytosol_0. L methionine thioredoxin disulfide S oxidoreductase L methionine R S oxide forming (EC 1.8.4.14), encoded by ACZ81_RS10190.
- H2O + Phytate => Phosphate + H+ + Inositol 1,3,4,5,6-pentakisphosphate in the cytosol_0. 3 phytase extracellular (EC 3.1.3.62, 3.1.3.8), encoded by ACZ81_RS05745.
- H2O + 5-Hydroxyisourate => CO2 + H+ + Allantoin in the cytosol_0. rxn04133, encoded by unknown gene.
- NH3 + Glyoxalate => H2O + Iminoglycine in the cytosol_0. RXN-13329, encoded by unknown gene.
- Enterobactin + fe3 => Fe-enterochlin in the extracellular_0. enterobactin Fe(III) binding (spontaneous), encoded by unknown gene.
- Succinylbenzoyl-CoA => 1-4-Dihydroxy-2-naphthoate + CoA in the cytosol_0. O-Succinylbenzoyl-CoA 1,4-dihydroxy-2-naphthoate-lyase (EC 4.1.3.36), encoded by unknown gene.
- heptosyl-heptosyl-kdo2-lipidA + ATP => phospho-heptosyl-heptosyl-kdo2-lipidA + ADP + 4 H+ in the cytosol_0. LPS heptose kinase I (LPS core synthesis), encoded by unknown gene.
- phospho-heptosyl-heptosyl-kdo2-lipidA + ADP-L-glycero-D-manno-heptose => heptosyl-phospho-heptosyl-heptosyl-kdo2-lipidA + ADP in the cytosol_0. heptosyltransferase III (LPS core synthesis), encoded by unknown gene.
- heptosyl-phospho-heptosyl-heptosyl-kdo2-lipidA + ATP => ADP + H+ + phospho-heptosyl-phospho-heptosyl-heptosyl-kdo2-lipidA in the cytosol_0. LPS heptose kinase II (LPS core synthesis), encoded by unknown gene.
- CMP-KDO + phospho-heptosyl-phospho-heptosyl-heptosyl-kdo2-lipidA => CMP + kdo-phospho-heptosyl-phospho-heptosyl-heptosyl-kdo2-lipidA + H+ in the cytosol_0. 3-deoxy-D-manno-octulosonic acid transferase III (LPS core biosynthesis), encoded by unknown gene.
- kdo-phospho-heptosyl-phospho-heptosyl-heptosyl-kdo2-lipidA + dTDP-rhamnose + 4 H+ => dTDP + inner core oligosaccharide lipid A in the cytosol_0. rhamnosyltransferase I (LPS core biosynthesis), encoded by unknown gene.
- UDP-glucose + inner core oligosaccharide lipid A => glucosyl-inner core oligosaccharide lipid A + UDP + 4 H+ in the cytosol_0. glucosyltransferase I (LPS core synthesis), encoded by unknown gene.
- glucosyl-inner core oligosaccharide lipid A + UDP-glucose => UDP + galactosyl-glucosyl-inner core oligosaccharide lipid A in the cytosol_0. galactosyltransferase I (LPS core synthesis), encoded by unknown gene.
- UDP-glucose + galactosyl-glucosyl-inner core oligosaccharide lipid A => glucosyl-galactosyl-glucosyl-inner core oligosaccharide lipid A + UDP in the cytosol_0. glucosyltransferase II (LPS core synthesis), encoded by unknown gene.
- UDP-glucose + glucosyl-galactosyl-glucosyl-inner core oligosaccharide lipid A => UDP + glucosyl-glucosyl-galactosyl-glucosyl-inner core oligosaccharide lipid A in the cytosol_0. glucosyltransferase III (LPS core synthesis), encoded by unknown gene.
- ADP-L-glycero-D-manno-heptose + glucosyl-glucosyl-galactosyl-glucosyl-inner core oligosaccharide lipid A => core oligosaccharide lipid A + ADP in the cytosol_0. heptosyltransferase IV (LPS core synthesis), encoded by unknown gene.
- 0.219088 L-Glutamine + 0.00280616 ACP + 40.1102 ATP + 0.00280616 Pyridoxal phosphate + 0.00280616 UDP-N-acetylglucosamine + 0.184355 L-Proline + 0.00280616 Mg + 0.154519 L-Phenylalanine + 0.00280616 BIOT + 0.427934 L-Alanine + 0.352233 L-Valine + 0.00280616 TPP + 0.120677 L-Tyrosine + 0.00280616 Ca2+ + 0.0311453 Stearoylcardiolipin (B. subtilis) + 0.0250106 core oligosaccharide lipid A + 0.00280616 NAD + 0.211073 L-Threonine + 0.50987 Glycine + 0.00280616 FAD + 0.200831 L-Aspartate + 0.00280616 K+ + 0.00280616 Menaquinone 8 + 0.00280616 Tetrahydrofolate + 0.00280616 fe3 + 0.00280616 Sulfate + 0.0792636 L-Histidine + 0.00280616 GSH + 0.00280616 FMN + 0.0250106 Peptidoglycan polymer (n subunits) + 0.0311453 Phosphatidylglycerol dioctadecanoyl + 0.00280616 Fe2+ + 0.285438 L-Lysine + 0.00280616 Putrescine + 0.0761465 L-Cysteine + 0.0472019 L-Tryptophan + 0.00280616 Heme + 0.00280616 Co2+ + 0.00280616 2-Demethylmenaquinone 8 + 0.179456 L-Serine + 0.00280616 Siroheme + 0.0908319 UTP + DNA replication + 0.135407 GTP + 0.00280616 CoA + 0.0177198 TTP + 0.219088 L-Glutamate + 0.246697 L-Arginine + 0.0311453 phosphatidylethanolamine dioctadecanoyl + 0.00280616 Cl- + 0.00280616 Zn2+ + 0.0250106 Bactoprenyl diphosphate + 0.00280616 Riboflavin + 0.0177198 dATP + 0.00280616 Mn2+ + 0.00280616 Calomide + 0.00280616 Cu2+ + 35.5403 H2O + 0.375389 L-Leucine + 0.0143233 dGTP + 0.00280616 Ubiquinone-8 + 0.00280616 S-Adenosyl-L-methionine + 0.00280616 NADP + 0.00280616 10-Formyltetrahydrofolate + 0.0841036 CTP + 0.200831 L-Asparagine + RNA transcription + Protein biosynthesis + 0.241799 L-Isoleucine + 0.00280616 5-Methyltetrahydrofolate + 0.00280616 Spermidine + 0.127801 L-Methionine + 0.0143233 dCTP => 0.00280616 Dimethylbenzimidazole + 40 H+ + 0.00280616 Cobinamide + 0.0250106 Peptidoglycan polymer (n-1 subunits) + 0.484604 PPi + 40 ADP + 39.9972 Phosphate + 0.00280616 apo-ACP + Biomass in the cytosol_0. GramNegativeBiomass auto biomass, no gene assigned.
- Undecaprenyl-diphospho-N-acetylmuramoyl--N-acetylglucosamine-L-ala-D-glu-meso-2-6-diaminopimeloyl-D-ala-D-ala + Peptidoglycan polymer (n-1 subunits) => Peptidoglycan polymer (n subunits) + Bactoprenyl diphosphate in the cytosol_0. Peptidoglycan subunit synthesis, encoded by unknown gene.
- 2 2-Octaprenylphenol + O2 => 2 2-Octaprenyl-6-hydroxyphenol in the cytosol_0. 2-octaprenylphenol hydroxylase, encoded by unknown gene.
- 2-Oxoglutarate + H+ + Isochorismate => Pyruvate + SHCHC + CO2 in the cytosol_0. menaquinone biosynthesis protein related (EC 2.5.1.64, 4.1.1.71, 4.1.3.-), encoded by unknown gene.
- CoA + Oxidizedferredoxin + Pyruvate => Reducedferredoxin + Acetyl-CoA + CO2 + H+ in the cytosol_0. pyruvate ferredoxin oxidoreductase (EC 1.2.7.1), encoded by unknown gene.
- D-Arabinose + Pyruvate => KDO in the cytosol_0. 3 deoxy D manno octulosonate D arabinose lyase pyruvate forming (EC 4.1.2.23), encoded by unknown gene.
- O2 + 2-Octaprenyl-6-methoxyphenol => H2O + 2-Octaprenyl-6-methoxy-1,4-benzoquinone in the cytosol_0. 2-octaprenyl-6-methoxyphenol hydroxylase, encoded by unknown gene.
- => Protein biosynthesis in the cytosol_0. Protein biosynthesis, encoded by unknown gene.
- Isopentenyldiphosphate + all-trans-Heptaprenyl diphosphate => PPi + H+ + Farnesylfarnesylgeraniol in the cytosol_0. rxn12008 (EC 2.5.1.-), encoded by unknown gene.
- 2 H+ + 3 Menaquinol 8 + Nitrite => NH3 + 3 Menaquinone 8 + 2 H2O in the cytosol_0. nitrite Reductase (Menaquinole-8, periplasm), encoded by unknown gene.
- ddca + ATP + ACP => AMP + Dodecanoyl-ACP + PPi + H+ in the cytosol_0. laurate acyl carrier protein ligase (EC 6.2.1.20), encoded by unknown gene.
- Adenosine 3-5-bisphosphate + H2O => AMP + Phosphate in the cytosol_0. Adenosine 3 5 bisphosphate 3 phosphohydrolase (EC 3.1.3.7), encoded by unknown gene.
- => RNA transcription in the cytosol_0. RNA transcription, encoded by unknown gene.
- => DNA replication in the cytosol_0. DNA replication, encoded by unknown gene.
- UMP + 2 H+ + N-Acetyl-D-glucosamine1-phosphate => H2O + UDP-N-acetylglucosamine in the cytosol_0. UDP-N-acetyl-D-glucosamine pyrophosphohydrolase (periplasm) (EC 3.6.1.45), encoded by unknown gene.
- Myristic acid + ACP + ATP => H+ + PPi + Myristoyl-ACP + AMP in the cytosol_0. myristate acyl carrier protein ligase (EC 6.2.1.20), encoded by unknown gene.
- ATP + 1,2-Diacyl-sn-glycerol dioctadecanoyl => 1,2-dioctadecanoyl-sn-glycerol 3-phosphate + ADP in the cytosol_0. diacylglycerol kinase (n-C18:0) (EC 2.7.1.107), encoded by unknown gene.
- 1,2-dioctadecanoyl-sn-glycerol 3-phosphate + Phosphatidylglycerol dioctadecanoyl => cardiolipin tetraoctadecanoyl + H2O in the cytosol_0. cardiolipin hydrolase (periplasm, n-C18:0), encoded by unknown gene.
- Glycerol + cardiolipin tetraoctadecanoyl => 2 Phosphatidylglycerol dioctadecanoyl in the cytosol_0. cardiolipin synthase (periplasmic, n-C18:0), encoded by unknown gene.
- 2 Phosphatidylglycerol dioctadecanoyl => Stearoylcardiolipin (B. subtilis) + Glycerol in the cytosol_0. stearoyl-cardiolipin synthase, encoded by unknown gene.
- 1,2-dioctadecanoyl-sn-glycerol 3-phosphate + CMP + H+ => CDP-1,2-dioctadecanoylglycerol + H2O in the cytosol_0. CDP-Diacylglycerol pyrophostatase (n-C18:0) (EC 3.6.1.26), encoded by unknown gene.
- CDP-1,2-dioctadecanoylglycerol + L-Serine => CMP + phosphatidylserine dioctadecanoyl + 2 H+ in the cytosol_0. Phosphatidylserine syntase (n-C18:0) (EC 2.7.8.8), encoded by unknown gene.
- phosphatidylserine dioctadecanoyl + 2 H+ => phosphatidylethanolamine dioctadecanoyl + CO2 in the cytosol_0. Phosphatidylserine decarboxylase (n-C18:0) (EC 4.1.1.65), encoded by unknown gene.
- NADP + H+ + dCDP => NAD + dCTP in the cytosol_0. NAD kinase (dCTP) (EC 2.7.1.23), encoded by unknown gene.